One subsystem of Path2Models BMID000000141599, a genome-scale metabolic model of Ailuropoda melanoleuca: 1 reaction and 1 gene.
The model assigns no subsystems; reactions are grouped by the KEGG pathway of their KEGG reaction, so a group may be only a fragment of its pathway. Arrows are two-way because the pipeline did not curate directions.

- H2O + dTDP-4-dehydro-6-deoxy-alpha-D-glucose <-> dTDP-alpha-D-glucose in the intracellular. dTDPglucose 4,6-hydro-lyase (EC 4.2.1.46), encoded by TGDS. KEGG R06513.

Subsystem: Biosynthesis of vancomycin group antibiotics